One subsystem of Phenylobacterium-zucineum (paromita98/RECONSTRUCTION-OF-GENOME-SCALE-METABOLIC-MODEL), a genome-scale metabolic model of Phenylobacterium zucineum: 6 reactions.

- H2O + Trehalose 6-phosphate -> TRHL + Phosphate in the cytosol. Trehalose-6-phosphate phosphohydrolase (EC 3.1.3.12), no gene assigned.
- H2O + 6-O-mycolyl-trehalose-6-phosphate-c0 -> Phosphate + alpha,alpha'-Trehalose 6-mycolate in the cytosol. 6-O-mycolyl-trehalose-6-phosphatase (EC 3.1.3.12), no gene assigned.
- H2O + 6-O-cis-methoxy-mycolyl-trehalose 6-phosphate -> Phosphate + trehalose-cis-methoxy-mono-mycolate in the cytosol. 6-O-cis-methoxy-mycolyl-trehalose-6-phosphatase (EC 3.1.3.12), no gene assigned.
- H2O + 6-O-trans-methoxy-mycolyl-trehalose 6-phosphate -> Phosphate + trehalose-trans-methoxy-mono-mycolate in the cytosol. 6-O-trans-methoxy-mycolyl-trehalose-6-phosphatase (EC 3.1.3.12), no gene assigned.
- H2O + 6-O-cis-keto-mycolyl-trehalose 6-phosphate -> Phosphate + trehalose-cis-keto-mono-mycolate in the cytosol. 6-O-cis-keto-mycolyl-trehalose-6-phosphatase (EC 3.1.3.12), no gene assigned.
- H2O + 6-O-trans-keto-mycolyl-trehalose 6-phosphate -> Phosphate + trehalose-trans-keto-mono-mycolate in the cytosol. 6-O-trans-keto-mycolyl-trehalose-6-phosphatase (EC 3.1.3.12), no gene assigned.

Subsystem: trehalose biosynthesis II